L-aspartate degradation II (aerobic) in Stanieria cyanosphaera
Subsystem of Stanieria-Cyanosphaera (paromita98/RECONSTRUCTION-OF-GENOME-SCALE-METABOLIC-MODEL), a genome-scale metabolic model of Stanieria cyanosphaera. It holds 4 reactions and 2 genes.

reaction | equation | compartment | EC | gene rule | PMID
L-Glutamate:ammonia ligase (ADP-forming) | NH3 + ATP + L-Glutamate → Phosphate + H+ + ADP + L-Glutamine | cytosol | 6.3.1.2 | NC_019748_1_2174565_2173147 | -
L-Aspartate ammonia-lyase | L-Aspartate → NH3 + Fumarate | cytosol | 4.3.1.1 | NC_019748_1_273229_274602 | -
glutamine synthetase, putative | NH3 + ATP + Undecaprenyl-diphospho-N-acetylmuramoyl-(N-acetylglucosamine)-L-alanyl-D-glutamyl-L-lysyl-D-alanyl-D-alanine → Phosphate + H+ + ADP + Undecaprenyl-diphospho-N-acetylmuramoyl-(N-acetylglucosamine)-L-alanyl-D-glutaminyl-L-lysyl-D-alanyl-D-alanine | cytosol | 6.3.1.2 | NC_019748_1_2174565_2173147 | -
glutamine synthetase, putative | NH3 + ATP + Undecaprenyl-diphospho-N-acetylmuramoyl--N-acetylglucosamine-L-ala-D-glu-meso-2-6-diaminopimeloyl-D-ala-D-ala → Phosphate + H+ + ADP + Undecaprenyl-diphospho-N-acetylmuramoyl-(N-acetylglucosamine)-L-alanyl-D-glutaminyl-meso-2,6-diaminopimeloyl-D-alanyl-D-alanine | cytosol | 6.3.1.2 | NC_019748_1_2174565_2173147 | -